De Novo Triacylglycerol Biosynthesis TG(i-22:0/i-12:0/i-21:0) (PW167115)

Organism: Bos taurus
Category: Metabolic
Propagated by homology from PW043032

Description
A triglyceride (TG, triacylglycerol, TAG, or triacylglyceride) is an ester derived from glycerol and three fatty acids. Triglycerides are the main constituents of body fat in humans and other animals, as well as vegetable fat. They are also present in the blood to enable the bidirectional transference of adipose fat and blood glucose from the liver, and are a major component of human skin oils. (Wikipedia) De novo biosynthesis of triglycerides is also known as the phosphatidic acid pathway, and it is mainly associated with the liver and adipose tissue. All membrane-localized enzymes are coloured dark green in the image. First, dihydroxyacetone phosphate (or glycerone phosphate) from glycolysis is used by the cytosolic enzyme glycerol-3-phosphate dehydrogenase [NAD(+)] to synthesize sn-glycerol 3-phosphate. Second, the mitochondrial outer membrane enzyme glycerol-3-phosphate acyltransferase esterifies an acyl-group to the sn-1 position of sn-glycerol 3-phosphate to form 1-acyl-sn-glycerol 3-phosphate (lysophosphatidic acid or LPA). The next three steps are localized to the endoplasmic reticulum membrane. The enzyme 1-acyl-sn-glycerol-3-phosphate acyltransferase converts LPA into phosphatidic acid (1,2-diacyl-sn-glycerol 3-phosphate) by esterifying an acyl-group to the sn-2 position of the glycerol backbone. Next, magnesium-dependent phosphatidate phosphatase catalyzes the conversion of phosphatidic acid into diacylglycerol. Last, the enzyme diacylglycerol O-acyltransferase synthesizes triacylglycerol from diacylglycerol and a fatty acyl-CoA.

Proteins
Glycerol-3-phosphate dehydrogenase [NAD(+)], cytoplasmic (GPD1, Q5EA88)

Metabolites
Coenzyme A; DG(i-22:0/i-12:0/0:0); Dihydroxyacetone phosphate; Glycerol 3-phosphate; Hydrogen Ion; Isodocosanoyl-CoA; Isododecanoyl-CoA; Isoheneicosanoyl-CoA; LysoPA(i-22:0/0:0); NAD; NADH; PA(i-22:0/i-12:0); Phosphate; TG(i-22:0/i-12:0/i-21:0); Water

Reactions among these elements
1. Dihydroxyacetone phosphate + NADH => Glycerol 3-phosphate + NAD; catalyst: Glycerol-3-phosphate dehydrogenase [NAD(+)], cytoplasmic (GPD1)
2. Isodocosanoyl-CoA + Glycerol 3-phosphate => Coenzyme A + LysoPA(i-22:0/0:0); catalyst: Glycerol-3-phosphate acyltransferase (GNPAT)
3. LysoPA(i-22:0/0:0) + Isododecanoyl-CoA => Coenzyme A + PA(i-22:0/i-12:0); catalyst: 1-Acyl-sn-glycerol-3-phosphate acyltransferase (AGPAT1)
4. PA(i-22:0/i-12:0) + Water => DG(i-22:0/i-12:0/0:0) + Phosphate; catalyst: Phosphatidate phosphatase
5. DG(i-22:0/i-12:0/0:0) + Isoheneicosanoyl-CoA => TG(i-22:0/i-12:0/i-21:0) + Coenzyme A; catalyst: Diacylglycerol O-acyltransferase